A KEGG organism pathway
Organism: Enterococcus sp. CR-Ec1 (Prokaryotes > Bacteria > Bacilli > Enterococcus)
The steps and any description are KEGG's general ones. This genome's genes are matched to them by orthology.
Only part of this genome's gene assignments is listed here.

Reactions
  3-Phospho-D-glycerate => 3-Phospho-D-glyceroyl phosphate. ATP + 3-Phospho-D-glycerate <=> ADP + 3-Phospho-D-glyceroyl phosphate (R01512, EC 2.7.2.3). Catalysed by phosphoglycerate kinase: pgk (CXM95_13435).
  3-Phospho-D-glyceroyl phosphate => D-Glyceraldehyde 3-phosphate. D-Glyceraldehyde 3-phosphate + Orthophosphate + NAD+ <=> 3-Phospho-D-glyceroyl phosphate + NADH + H+ (R01061, EC 1.2.1.12). Catalysed by glyceraldehyde 3-phosphate dehydrogenase (phosphorylating): gap (CXM95_08615), gap (CXM95_13440).
  D-Fructose 6-phosphate + D-Glyceraldehyde 3-phosphate <=> D-Erythrose 4-phosphate + D-Xylulose 5-phosphate (R01067, EC 2.2.1.1). Catalysed by transketolase: CXM95_02905.
  Sedoheptulose 7-phosphate + D-Glyceraldehyde 3-phosphate <=> D-Ribose 5-phosphate + D-Xylulose 5-phosphate (R01641, EC 2.2.1.1). Catalysed by transketolase: CXM95_02905.
  D-Ribose 5-phosphate <=> D-Ribulose 5-phosphate (R01056, EC 5.3.1.6). Catalysed by ribose 5-phosphate isomerase A: CXM95_01275; ribose 5-phosphate isomerase B: rpiB (CXM95_01050).
  Pyruvate => Phosphoenolpyruvate. ATP + Pyruvate + Orthophosphate <=> AMP + Phosphoenolpyruvate + Diphosphate (R00206, EC 2.7.9.1). Catalysed by pyruvate, orthophosphate dikinase: CXM95_00485.

This pathway is Carbon fixation in photosynthetic organisms - Enterococcus sp. CR-Ec1.
KEGG pathway eni00710
Class: Metabolism > Energy metabolism
